A KEGG organism pathway
Organism: Salmonella enterica subsp. enterica serovar Typhi P-stx-12 (Prokaryotes > Bacteria > Enterobacteria > Salmonella)
Derived from the reference map by orthology, which does not show that the pathway is active here.
Only part of this genome's gene assignments is listed here.

Reaction sequence 1
1) alpha-D-Glucose => alpha-D-Glucose 6-phosphate. ATP + alpha-D-Glucose <=> ADP + alpha-D-Glucose 6-phosphate (R01786, EC 2.7.1.2). Catalysed by glucokinase: STBHUCCB_4870.
2) alpha-D-Glucose 6-phosphate <=> D-Fructose 6-phosphate (R13199, EC 5.3.1.9). Catalysed by glucose-6-phosphate isomerase: STBHUCCB_43660.
3) D-Fructose 6-phosphate => D-Fructose 1,6-bisphosphate. ATP + D-Fructose 6-phosphate <=> ADP + D-Fructose 1,6-bisphosphate (R00756, EC 2.7.1.11). Catalysed by 6-phosphofructokinase 1: STBHUCCB_37400; 6-phosphofructokinase 2: STBHUCCB_12950.
4) D-Fructose 1,6-bisphosphate <=> Glycerone phosphate + D-Glyceraldehyde 3-phosphate (R01068, EC 4.1.2.13). Catalysed by fructose-bisphosphate aldolase, class II: STBHUCCB_31510; fructose-bisphosphate aldolase, class I: STBHUCCB_7630.
5) Glycerone phosphate <=> D-Glyceraldehyde 3-phosphate. D-Glyceraldehyde 3-phosphate <=> Glycerone phosphate (R01015, EC 5.3.1.1). Catalysed by triosephosphate isomerase (TIM): STBHUCCB_37190.
6) D-Glyceraldehyde 3-phosphate <=> 3-Phospho-D-glyceroyl phosphate. D-Glyceraldehyde 3-phosphate + Orthophosphate + NAD+ <=> 3-Phospho-D-glyceroyl phosphate + NADH + H+ (R01061, EC 1.2.1.12). Catalysed by glyceraldehyde 3-phosphate dehydrogenase (phosphorylating): STBHUCCB_12560.
7) 3-Phospho-D-glyceroyl phosphate <=> 3-Phospho-D-glycerate. ATP + 3-Phospho-D-glycerate <=> ADP + 3-Phospho-D-glyceroyl phosphate (R01512, EC 2.7.2.3). Catalysed by phosphoglycerate kinase: STBHUCCB_31520.
8) 3-Phospho-D-glycerate <=> 2-Phospho-D-glycerate. 2-Phospho-D-glycerate <=> 3-Phospho-D-glycerate (R01518, EC 5.4.2.11, 5.4.2.12). Catalysed by 2,3-bisphosphoglycerate-dependent phosphoglycerate mutase: STBHUCCB_22410; 2,3-bisphosphoglycerate-independent phosphoglycerate mutase: STBHUCCB_40260; 2,3-bisphosphoglycerate-dependent phosphoglycerate mutase: STBHUCCB_48800.
9) 2-Phospho-D-glycerate <=> Phosphoenolpyruvate. 2-Phospho-D-glycerate <=> Phosphoenolpyruvate + H2O (R00658, EC 4.2.1.11). Catalysed by enolase 1/2/3: STBHUCCB_30060.
10) Phosphoenolpyruvate => Pyruvate. ATP + Pyruvate <=> ADP + Phosphoenolpyruvate (R00200, EC 2.7.1.40). Catalysed by pyruvate kinase: STBHUCCB_10600, STBHUCCB_13370.

Reaction sequence 2
1) Oxaloacetate => Phosphoenolpyruvate. ATP + Oxaloacetate <=> ADP + Phosphoenolpyruvate + CO2 (R00341, EC 4.1.1.49). Catalysed by phosphoenolpyruvate carboxykinase (ATP): STBHUCCB_42380.
2) Phosphoenolpyruvate <=> 2-Phospho-D-glycerate. Reaction R00658 (STBHUCCB_30060), as in step 9 of reaction sequence 1.
3) 2-Phospho-D-glycerate <=> 3-Phospho-D-glycerate. Reaction R01518 (STBHUCCB_22410, STBHUCCB_40260, STBHUCCB_48800), as in step 8 of reaction sequence 1.
4) 3-Phospho-D-glycerate <=> 3-Phospho-D-glyceroyl phosphate. Reaction R01512 (STBHUCCB_31520), as in step 7 of reaction sequence 1.
5) 3-Phospho-D-glyceroyl phosphate <=> D-Glyceraldehyde 3-phosphate. Reaction R01061 (STBHUCCB_12560), as in step 6 of reaction sequence 1.
6) D-Glyceraldehyde 3-phosphate <=> Glycerone phosphate. Reaction R01015 (STBHUCCB_37190), as in step 5 of reaction sequence 1.
7) Glycerone phosphate + D-Glyceraldehyde 3-phosphate <=> D-Fructose 1,6-bisphosphate. Reaction R01068 (STBHUCCB_31510, STBHUCCB_7630), as in step 4 of reaction sequence 1.
8) D-Fructose 1,6-bisphosphate => D-Fructose 6-phosphate. D-Fructose 1,6-bisphosphate + H2O <=> D-Fructose 6-phosphate + Orthophosphate (R00762, EC 3.1.3.11). Catalysed by fructose-1,6-bisphosphatase II: STBHUCCB_37150; fructose-1,6-bisphosphatase I: STBHUCCB_47210.

Reaction sequence 3
1) Pyruvate + Thiamin diphosphate => 2-(alpha-Hydroxyethyl)thiamine diphosphate. Pyruvate + Thiamin diphosphate <=> 2-(alpha-Hydroxyethyl)thiamine diphosphate + CO2 (R00014, EC 1.2.4.1). Catalysed by pyruvate dehydrogenase E1 component: STBHUCCB_1760.
2) 2-(alpha-Hydroxyethyl)thiamine diphosphate + Enzyme N6-(lipoyl)lysine <=> [Dihydrolipoyllysine-residue acetyltransferase] S-acetyldihydrolipoyllysine + Thiamin diphosphate (R03270, EC 1.2.4.1). Catalysed by pyruvate dehydrogenase E1 component: STBHUCCB_1760.
3) [Dihydrolipoyllysine-residue acetyltransferase] S-acetyldihydrolipoyllysine <=> Acetyl-CoA + Enzyme N6-(dihydrolipoyl)lysine. Acetyl-CoA + Enzyme N6-(dihydrolipoyl)lysine <=> CoA + [Dihydrolipoyllysine-residue acetyltransferase] S-acetyldihydrolipoyllysine (R02569, EC 2.3.1.12). Catalysed by pyruvate dehydrogenase E2 component (dihydrolipoyllysine-residue acetyltransferase): STBHUCCB_1770.
  Alternative to steps 1-3: Pyruvate => Acetyl-CoA. Pyruvate + CoA + NAD+ <=> Acetyl-CoA + CO2 + NADH + H+ (R00209, EC 1.2.1.104). Catalysed by pyruvate dehydrogenase E1 component: STBHUCCB_1760; dihydrolipoyl dehydrogenase: STBHUCCB_1780; pyruvate dehydrogenase E2 component (dihydrolipoyllysine-residue acetyltransferase): STBHUCCB_1770. Alternatively: 2 Reduced ferredoxin + Acetyl-CoA + CO2 + 2 H+ <=> 2 Oxidized ferredoxin + Pyruvate + CoA (R01196, EC 1.2.7.1). Catalysed by pyruvate-ferredoxin/flavodoxin oxidoreductase: STBHUCCB_16520. Alternatively: Pyruvate + CoA + Oxidized flavodoxin <=> Acetyl-CoA + CO2 + Reduced flavodoxin (R10866, EC 1.2.8.1). Catalysed by pyruvate-ferredoxin/flavodoxin oxidoreductase: STBHUCCB_16520.
4) Enzyme N6-(dihydrolipoyl)lysine <=> Enzyme N6-(lipoyl)lysine. Enzyme N6-(dihydrolipoyl)lysine + NAD+ <=> Enzyme N6-(lipoyl)lysine + NADH + H+ (R07618, EC 1.8.1.4). Catalysed by dihydrolipoyl dehydrogenase: STBHUCCB_1780.

Further reactions
  alpha-D-Glucose <=> beta-D-Glucose (R01602, EC 5.1.3.3). Catalysed by aldose 1-epimerase: STBHUCCB_22400, STBHUCCB_37900.
  beta-D-Glucose => beta-D-Glucose 6-phosphate. ATP + beta-D-Glucose <=> ADP + beta-D-Glucose 6-phosphate (R01600, EC 2.7.1.2). Catalysed by glucokinase: STBHUCCB_4870.
  alpha-D-Glucose 6-phosphate <=> beta-D-Glucose 6-phosphate (R02739, EC 5.1.3.15, 5.3.1.9). Catalysed by glucose-6-phosphate 1-epimerase: STBHUCCB_12540; glucose-6-phosphate isomerase: STBHUCCB_43660.
  alpha-D-Glucose 6-phosphate <=> beta-D-Fructose 6-phosphate (R02740, EC 5.3.1.9). Catalysed by glucose-6-phosphate isomerase: STBHUCCB_43660.
  Pyruvate <=> Phosphoenolpyruvate. ATP + Pyruvate + H2O <=> AMP + Phosphoenolpyruvate + Orthophosphate (R00199, EC 2.7.9.2). Catalysed by pyruvate, water dikinase: STBHUCCB_13200.
  Acetate => Acetyl-CoA. ATP + Acetate + CoA <=> AMP + Diphosphate + Acetyl-CoA (R00235, EC 6.2.1.1). Catalysed by acetyl-CoA synthetase: STBHUCCB_44230.
  Acetaldehyde <=> Acetate. Acetaldehyde + NADP+ + H2O <=> Acetate + NADPH + H+ (R00711, EC 1.2.1.-). Catalysed by aldehyde dehydrogenase: STBHUCCB_40520.
  Ethanol <=> Acetaldehyde. Ethanol + NAD+ <=> Acetaldehyde + NADH + H+ (R00754, EC 1.1.1.1). Catalysed by alcohol dehydrogenase: STBHUCCB_37620; alcohol dehydrogenase: STBHUCCB_4320; acetaldehyde dehydrogenase / alcohol dehydrogenase: STBHUCCB_17650; alcohol dehydrogenase, propanol-preferring: STBHUCCB_15790.
  D-Glucose 1-phosphate => alpha-D-Glucose. D-Glucose 1-phosphate + H2O <=> alpha-D-Glucose + Orthophosphate (R00947, EC 3.1.3.10). Catalysed by glucose-1-phosphatase: STBHUCCB_19170; glucose-1-phosphatase: STBHUCCB_37840.
  D-Glucose 1-phosphate <=> alpha-D-Glucose 6-phosphate (R00959, EC 5.4.2.2). Catalysed by phosphoglucomutase: STBHUCCB_23060.
  D-Glucose => alpha-D-Glucose 6-phosphate. Protein N(pi)-phospho-L-histidine + D-Glucose <=> Protein histidine + alpha-D-Glucose 6-phosphate (R02738, EC 2.7.1.199). Catalysed by sugar PTS system EIIA component: STBHUCCB_4600; glucose PTS system EIICB or EIICBA component: STBHUCCB_18260.
  Salicin => Salicin 6-phosphate. Protein N(pi)-phospho-L-histidine + Salicin <=> Protein histidine + Salicin 6-phosphate (R04394, EC 2.7.1.-). Catalysed by sugar PTS system EIIA component: STBHUCCB_4600.
  Salicin 6-phosphate => beta-D-Glucose 6-phosphate. Salicin 6-phosphate + H2O <=> Salicyl alcohol + beta-D-Glucose 6-phosphate (R05134, EC 3.2.1.86). Catalysed by 6-phospho-beta-glucosidase: STBHUCCB_12840; 6-phospho-beta-glucosidase: STBHUCCB_31290, STBHUCCB_39430.
  Arbutin => Arbutin 6-phosphate. Protein N(pi)-phospho-L-histidine + Arbutin <=> Protein histidine + Arbutin 6-phosphate (R05132, EC 2.7.1.-). Catalysed by sugar PTS system EIIA component: STBHUCCB_4600.
  Arbutin 6-phosphate => beta-D-Glucose 6-phosphate. Arbutin 6-phosphate + H2O <=> Hydroquinone + beta-D-Glucose 6-phosphate (R05133, EC 3.2.1.86). Catalysed by 6-phospho-beta-glucosidase: STBHUCCB_12840; 6-phospho-beta-glucosidase: STBHUCCB_31290, STBHUCCB_39430.

Name of this pathway: Glycolysis / Gluconeogenesis - Salmonella enterica subsp. enterica serovar Typhi P-stx-12
KEGG pathway sex00010
Class: Metabolism > Carbohydrate metabolism

Modules complete in this genome
  Glycolysis, core module involving three-carbon compounds (M00002)
  Gluconeogenesis, oxaloacetate => fructose-6P (M00003)
  Glycolysis (Embden-Meyerhof pathway), glucose => pyruvate (M00001)
  Pyruvate oxidation, pyruvate => acetyl-CoA (M00307)
